output_pathwaytools_CFT073 (PaulineGHG/aucomana), a genome-scale metabolic model of an organism or community that the file does not name: subsystems with one or two reactions (part 4 of 5)

- H2O + nicotinamide -> ammonium + nicotinate in the cytosol. Pyrazinamidase/nicotinamidase, encoded by c2172.
Subsystem: aldoxime degradation

- H+ + nitrate + NADPH -> nitrite + NADP+ + H2O in the cytosol. Respiratory nitrate reductase 2, encoded by (c1898) or (c1687) or (c1686) or (c2745) or (c1899) or (c1897) or (c1685) or (c1900) or (c1688).
- nitrite + 3 NAD(P)H + 5 H+ -> ammonium + 3 NAD(P)+ + 2 H2O in the cytosol. Nitrite reductase [NAD(P)H], encoded by (c4141) or (c4142).
Subsystem: nitrate reduction V (assimilatory)

- H+ + L-ornithine -> CO2 + putrescine in the cytosol. Ornithine decarboxylase, constitutive, encoded by (c0777) or (c3553).
Subsystem: putrescine biosynthesis III

- H+ + L-ornithine -> CO2 + putrescine in the cytosol. Ornithine decarboxylase, constitutive, encoded by (c0777) or (c3553).
Subsystem: superpathway of ornithine degradation

- L-ornithine + 2-oxoglutarate <-> L-glutamate + L-glutamate-5-semialdehyde in the cytosol. Ornithine--oxo-glutarate aminotransferase, encoded by c3828.
Subsystem: L-arginine degradation I (arginase pathway)

- oxaloacetate + H+ -> pyruvate + CO2 in the cytosol. NAD-dependent malic enzyme, encoded by (c2988) or (c1912).
Subsystem: methylgallate degradation

- oxaloacetate + H+ -> pyruvate + CO2 in the cytosol. NAD-dependent malic enzyme, encoded by (c2988) or (c1912).
Subsystem: syringate degradation

- oxaloacetate + H+ -> pyruvate + CO2 in the cytosol. NAD-dependent malic enzyme, encoded by (c2988) or (c1912).
Subsystem: protocatechuate degradation I (meta-cleavage pathway)

- H+ + oxalyl-CoA -> CO2 + formyl-CoA in the cytosol. Probable oxalyl-CoA decarboxylase, encoded by c2909.
Subsystem: oxalate degradation VI

- H+ + oxalyl-CoA -> CO2 + formyl-CoA in the cytosol. Probable oxalyl-CoA decarboxylase, encoded by c2909.
Subsystem: oxalate degradation II

- H+ + oxalyl-CoA -> CO2 + formyl-CoA in the cytosol. Probable oxalyl-CoA decarboxylase, encoded by c2909.
Subsystem: oxalate degradation III

- chorismate + L-glutamine <-> 4-amino-4-deoxychorismate + L-glutamate in the cytosol. Para-aminobenzoate synthase component I, encoded by (c4135) or (c2217).
Subsystem: chloramphenicol biosynthesis

- (R)-pantothenate + ATP -> H+ + (R)-4'-phosphopantothenate + ADP in the cytosol. Pantothenate kinase, encoded by c4933.
Subsystem: phosphopantothenate biosynthesis II

- (R)-pantothenate + ATP -> H+ + (R)-4'-phosphopantothenate + ADP in the cytosol. Pantothenate kinase, encoded by c4933.
Subsystem: superpathway of coenzyme A biosynthesis III (mammals)

- phosphoenolpyruvate + hydrogencarbonate -> phosphate + oxaloacetate in the cytosol. Phosphoenolpyruvate carboxylase, encoded by c4915.
Subsystem: Methanobacterium thermoautotrophicum biosynthetic metabolism

- phosphoenolpyruvate + hydrogencarbonate -> phosphate + oxaloacetate in the cytosol. Phosphoenolpyruvate carboxylase, encoded by c4915.
Subsystem: CO2 fixation into oxaloacetate (anaplerotic)

- D-glucopyranose 6-phosphate <-> β-D-fructofuranose 6-phosphate in the cytosol. Glucose-6-phosphate isomerase, encoded by c4991.
Subsystem: D-sorbitol biosynthesis I

- D-glucopyranose 6-phosphate <-> β-D-fructofuranose 6-phosphate in the cytosol. Glucose-6-phosphate isomerase, encoded by c4991.
Subsystem: sucrose biosynthesis III

- α-D-glucopyranose 1-phosphate <-> D-glucopyranose 6-phosphate in the cytosol. Phosphoglucomutase, encoded by c0775.
- D-glucopyranose 6-phosphate <-> β-D-fructofuranose 6-phosphate in the cytosol. Glucose-6-phosphate isomerase, encoded by c4991.
Subsystem: chitin biosynthesis

- 3-phospho-D-glycerate + NAD+ <-> H+ + 3-phosphooxypyruvate + NADH in the cytosol. D-3-phosphoglycerate dehydrogenase, encoded by c3494.
- O-phospho-L-serine + 2-oxoglutarate <-> L-glutamate + 3-phosphooxypyruvate in the cytosol. Phosphoserine aminotransferase, encoded by c1045.
Subsystem: L-cysteine biosynthesis IX (Trichomonas vaginalis)

- a CDP-diacylglycerol + sn-glycerol 3-phosphate -> CMP + 1-(3-sn-phosphatidyl)-sn-glycerol 3-phosphate + H+ in the cytosol. CDP-diacylglycerol--glycerol-3-phosphate 3-phosphatidyltransferase, encoded by c2325.
- 1-(3-sn-phosphatidyl)-sn-glycerol 3-phosphate + H2O -> an L-1-phosphatidyl-sn-glycerol + phosphate in the cytosol. Phosphatidylglycerophosphatase A, encoded by (c1747) or (c0529).
Subsystem: cardiolipin biosynthesis II

- a CDP-diacylglycerol + sn-glycerol 3-phosphate -> CMP + 1-(3-sn-phosphatidyl)-sn-glycerol 3-phosphate + H+ in the cytosol. CDP-diacylglycerol--glycerol-3-phosphate 3-phosphatidyltransferase, encoded by c2325.
- 1-(3-sn-phosphatidyl)-sn-glycerol 3-phosphate + H2O -> an L-1-phosphatidyl-sn-glycerol + phosphate in the cytosol. Phosphatidylglycerophosphatase A, encoded by (c1747) or (c0529).
Subsystem: phosphatidylglycerol biosynthesis II (non-plastidic)

- a CDP-diacylglycerol + sn-glycerol 3-phosphate -> CMP + 1-(3-sn-phosphatidyl)-sn-glycerol 3-phosphate + H+ in the cytosol. CDP-diacylglycerol--glycerol-3-phosphate 3-phosphatidyltransferase, encoded by c2325.
- 1-(3-sn-phosphatidyl)-sn-glycerol 3-phosphate + H2O -> an L-1-phosphatidyl-sn-glycerol + phosphate in the cytosol. Phosphatidylglycerophosphatase A, encoded by (c1747) or (c0529).
Subsystem: phosphatidylglycerol biosynthesis I (plastidic)

- a CDP-diacylglycerol + sn-glycerol 3-phosphate -> CMP + 1-(3-sn-phosphatidyl)-sn-glycerol 3-phosphate + H+ in the cytosol. CDP-diacylglycerol--glycerol-3-phosphate 3-phosphatidyltransferase, encoded by c2325.
- 1-(3-sn-phosphatidyl)-sn-glycerol 3-phosphate + H2O -> an L-1-phosphatidyl-sn-glycerol + phosphate in the cytosol. Phosphatidylglycerophosphatase A, encoded by (c1747) or (c0529).
Subsystem: cardiolipin biosynthesis III

- a CDP-diacylglycerol + sn-glycerol 3-phosphate -> CMP + 1-(3-sn-phosphatidyl)-sn-glycerol 3-phosphate + H+ in the cytosol. CDP-diacylglycerol--glycerol-3-phosphate 3-phosphatidyltransferase, encoded by c2325.
- 1-(3-sn-phosphatidyl)-sn-glycerol 3-phosphate + H2O -> an L-1-phosphatidyl-sn-glycerol + phosphate in the cytosol. Phosphatidylglycerophosphatase A, encoded by (c1747) or (c0529).
Subsystem: cardiolipin biosynthesis I

- phosphate + acetyl-CoA <-> acetyl phosphate + CoA in the cytosol. Phosphate acetyltransferase, encoded by c2840.
Subsystem: sulfoacetaldehyde degradation I

- phosphate + acetyl-CoA <-> acetyl phosphate + CoA in the cytosol. Phosphate acetyltransferase, encoded by c2840.
Subsystem: sulfolactate degradation II

- a CDP-diacylglycerol + L-serine -> CMP + a 3-sn-phosphatidyl-L-serine + H+ in the cytosol. CDP-diacylglycerol--serine O-phosphatidyltransferase, encoded by c3110.
- a 3-sn-phosphatidyl-L-serine + H+ -> an L-1-phosphatidylethanolamine + CO2 in the cytosol. Phosphatidylserine decarboxylase proenzyme, encoded by c5247.
Subsystem: phosphatidylethanolamine biosynthesis I

- a CDP-diacylglycerol + L-serine -> CMP + a 3-sn-phosphatidyl-L-serine + H+ in the cytosol. CDP-diacylglycerol--serine O-phosphatidyltransferase, encoded by c3110.
Subsystem: superpathway of phospholipid biosynthesis II (plants)

- α-D-glucopyranose 1-phosphate <-> D-glucopyranose 6-phosphate in the cytosol. Phosphoglucomutase, encoded by c0775.
Subsystem: streptomycin biosynthesis

- α-D-glucopyranose 1-phosphate <-> D-glucopyranose 6-phosphate in the cytosol. Phosphoglucomutase, encoded by c0775.
- a maltodextrin + D-glucopyranose <-> a maltodextrin + maltose in the cytosol. 4-α-glucosyltransferase, encoded by c4193.
Subsystem: starch degradation V

- α-D-glucopyranose 1-phosphate <-> D-glucopyranose 6-phosphate in the cytosol. Phosphoglucomutase, encoded by c0775.
Subsystem: CDP-6-deoxy-D-gulose biosynthesis

- α-D-glucopyranose 1-phosphate <-> D-glucopyranose 6-phosphate in the cytosol. Phosphoglucomutase, encoded by c0775.
Subsystem: starch degradation III

- a phosphatidylcholine + H2O -> a 2-acyl-sn-glycero-3-phosphocholine + a fatty acid + H+ in the cytosol. Phospholipase A1 precursor, encoded by c4742.
Subsystem: phospholipases

- a phosphatidylcholine + H2O -> a 2-acyl-sn-glycero-3-phosphocholine + a fatty acid + H+ in the cytosol. Phospholipase A1 precursor, encoded by c4742.
- a long-chain fatty acid + CoA + ATP -> a long-chain fatty acyl-CoA + diphosphate + AMP in the cytosol. Long-chain-fatty-acid--CoA ligase, encoded by c2209.
Subsystem: phosphatidylcholine acyl editing

- 2 glutathione + an oxidized glutaredoxin -> glutathione disulfide + a glutaredoxin dithiol in the cytosol. glutaredoxin reductase (glutathione), no gene assigned.
- a protein with a disulfide bond + a glutaredoxin dithiol -> a protein with reduced L-cysteine residues + an oxidized glutaredoxin in the cytosol. Glutaredoxin 2, encoded by (c1331) or (c4433).
Subsystem: glutathione-glutaredoxin redox reactions

- CoA + propanoate + ATP -> propanoyl-CoA + diphosphate + AMP in the cytosol. Propionate--CoA ligase, encoded by c0454.
Subsystem: beta-alanine biosynthesis II

- propanoate + ATP <-> propanoyl phosphate + ADP in the cytosol. Acetate kinase, encoded by (c4530) or (c2838).
Subsystem: (S)-propane-1,2-diol degradation

- ATP + D-ribose 5-phosphate <-> H+ + AMP + 5-phospho-α-D-ribose 1-diphosphate in the cytosol. Ribose-phosphate pyrophosphokinase, encoded by c1665.
Subsystem: PRPP biosynthesis

- 4-amino-2-methyl-5-(phosphooxymethyl)pyrimidine + ATP -> 4-amino-2-methyl-5-(diphosphooxymethyl)pyrimidine + ADP in the cytosol. Phosphomethylpyrimidine kinase, encoded by c2630.
Subsystem: 4-amino-2-methyl-5-diphosphomethylpyrimidine biosynthesis

- 4-amino-2-methyl-5-(phosphooxymethyl)pyrimidine + ATP -> 4-amino-2-methyl-5-(diphosphooxymethyl)pyrimidine + ADP in the cytosol. Phosphomethylpyrimidine kinase, encoded by c2630.
Subsystem: hydroxymethylpyrimidine salvage

- pyruvate + CoA + NAD+ -> acetyl-CoA + CO2 + NADH in the cytosol. Pyruvate dehydrogenase (cytochrome), encoded by c1004.
- succinate + CoA + ATP <-> succinyl-CoA + ADP + phosphate in the cytosol. Succinyl-CoA synthetase, encoded by (c0805) or (c5037) or (c5036) or (c0806).
Subsystem: pyruvate fermentation to acetate V

- pyruvate + CoA + NAD+ -> acetyl-CoA + CO2 + NADH in the cytosol. Pyruvate dehydrogenase (cytochrome), encoded by c1004.
Subsystem: superpathway of glycolysis, pyruvate dehydrogenase, TCA, and glyoxylate bypass

- formate + acetyl-CoA <-> pyruvate + CoA in the cytosol. Putative conserved protein, encoded by (c4910) or (c4537) or (c0908).
Subsystem: reductive monocarboxylic acid cycle

- queuine + a guanine34 in tRNA -> a queuosine34 in tRNA + guanine in the cytosol. Queuine tRNA-ribosyltransferase, encoded by c0516.
Subsystem: queuosine biosynthesis II (queuine salvage)

- hexulose 6-phosphate <-> D-ribulose 5-phosphate + formaldehyde in the cytosol. Probable hexulose-6-phosphate synthase, encoded by (c5285) or (c4404).
Subsystem: pentose phosphate pathway (oxidative branch) II

- butanoyl-CoA + acetate <-> butanoate + acetyl-CoA in the cytosol. Acetate CoA-transferase, encoded by (c2764) or (c5024) or (c2765).
Subsystem: succinate fermentation to butanoate

- acrylamide + H2O -> ammonium + acrylate in the cytosol. Acrylamidase, encoded by (c2457) or (c0716).
Subsystem: acrylonitrile degradation I

- a [reduced flavoprotein] + 2 cob(II)yrinate a,c-diamide-[corrinoid adenosyltranferase] -> an [oxidized flavoprotein] + 2 cob(I)yrinate a,c-diamide-[corrinoid adenosyltranferase] + 2 H+ in the cytosol. Flavodoxin 1, encoded by c0771.
Subsystem: adenosylcobinamide-GDP biosynthesis from cobyrinate a,c-diamide

- a menaquinol + fumarate <-> a menaquinone + succinate in the cytosol. Fumarate reductase 13 kDa hydrophobic protein, encoded by (c5239) or (c5241) or (c5242) or (c5240).
- a menaquinone [cytosol] + 2 H+ [cytosol] + H2 [extracellular] <-> a menaquinol [cytosol] + 2 H+ [extracellular]. hydrogen:menaquinone oxidoreductase, encoded by (c1115) or (c3733) or (c3731) or (c3734) or (c3732).
Subsystem: hydrogen to fumarate electron transfer

- a menaquinol + fumarate <-> a menaquinone + succinate in the cytosol. Fumarate reductase 13 kDa hydrophobic protein, encoded by (c5239) or (c5241) or (c5242) or (c5240).
Subsystem: NADH to fumarate electron transfer

- a menaquinol + fumarate <-> a menaquinone + succinate in the cytosol. Fumarate reductase 13 kDa hydrophobic protein, encoded by (c5239) or (c5241) or (c5242) or (c5240).
- a menaquinone + sn-glycerol 3-phosphate -> a menaquinol + glycerone phosphate in the cytosol. Aerobic glycerol-3-phosphate dehydrogenase, encoded by (c2784) or (c2783) or (c2782) or (c4203).
Subsystem: glycerol-3-phosphate to fumarate electron transfer

- D-ribofuranose + ATP -> D-ribofuranose 5-phosphate + ADP + H+ in the cytosol. Ribokinase, encoded by (c0331) or (c4680).
Subsystem: ribose phosphorylation

- acetyl-CoA + putrescine -> CoA + H+ + N-acetylputrescine in the cytosol. Spermidine N(1)-acetyltransferase, encoded by c1974.
Subsystem: putrescine degradation III

- O-ureido-L-homoserine + L-aspartate + ATP -> H+ + canavaninosuccinate + AMP + diphosphate in the cytosol. Argininosuccinate synthase, encoded by c3929.
- canavaninosuccinate -> L-canavanine + fumarate in the cytosol. Argininosuccinate lyase, encoded by c4919.
Subsystem: canavanine biosynthesis

- L-phenylalanine + 2-oxoglutarate <-> 3-phenyl-2-oxopropanoate + L-glutamate in the cytosol. Aspartate aminotransferase, encoded by (c5031) or (c1070).
Subsystem: L-phenylalanine biosynthesis I

- L-phenylalanine + 2-oxoglutarate <-> 3-phenyl-2-oxopropanoate + L-glutamate in the cytosol. Aspartate aminotransferase, encoded by (c5031) or (c1070).
Subsystem: L-phenylalanine degradation IV (mammalian, via side chain)

- L-phenylalanine + 2-oxoglutarate <-> 3-phenyl-2-oxopropanoate + L-glutamate in the cytosol. Aspartate aminotransferase, encoded by (c5031) or (c1070).
Subsystem: L-phenylalanine degradation III

- L-phenylalanine + 2-oxoglutarate <-> 3-phenyl-2-oxopropanoate + L-glutamate in the cytosol. Aspartate aminotransferase, encoded by (c5031) or (c1070).
Subsystem: L-phenylalanine degradation II (anaerobic)

- L-phenylalanine + 2-oxoglutarate <-> 3-phenyl-2-oxopropanoate + L-glutamate in the cytosol. Aspartate aminotransferase, encoded by (c5031) or (c1070).
Subsystem: L-phenylalanine degradation VI (Stickland reaction)

- 2 S-sulfanylglutathione + a reduced unknown two electron carrier <-> bisorganyltrisulfane + hydrogen sulfide + an oxidized unknown electron carrier in the cytosol. RXN-10851, no gene assigned.
Subsystem: superpathway of sulfide oxidation (Acidithiobacillus ferrooxidans)

- 1D-myo-inositol 4-monophosphate + H2O -> myo-inositol + phosphate in the cytosol. Inositol-1-monophosphatase, encoded by c3059.
Subsystem: D-myo-inositol (1,4,5)-trisphosphate degradation

- H+ + salicylate + ATP -> (salicyl)adenylate + diphosphate in the cytosol. Putative salicyl-AMP ligase, encoded by c2434.
Subsystem: yersiniabactin biosynthesis

- H+ + salicylate + ATP -> (salicyl)adenylate + diphosphate in the cytosol. Putative salicyl-AMP ligase, encoded by c2434.
Subsystem: pyochelin biosynthesis

- H+ + salicylate + ATP -> (salicyl)adenylate + diphosphate in the cytosol. Putative salicyl-AMP ligase, encoded by c2434.
Subsystem: pseudomonine biosynthesis

- H+ + salicylate + ATP -> (salicyl)adenylate + diphosphate in the cytosol. Putative salicyl-AMP ligase, encoded by c2434.
Subsystem: salicylate degradation IV

- UDP-N-acetyl-α-D-muramoyl-L-alanyl-γ-D-glutamyl-L-lysyl-D-alanine + di-trans,octa-cis-undecaprenyl phosphate -> undecaprenyl-diphospho-N-acetylmuramoyl-L-alanyl-γ-D-glutamyl-L-lysyl- D-alanine + UMP in the cytosol. Phospho-N-acetylmuramoyl-pentapeptide- transferase, encoded by c0105.
Subsystem: peptidoglycan biosynthesis V (beta-lactam resistance)

- GTP + 2 hydroxyl radical -> 8-oxo-GTP + H2O in the cytosol. RXN-11409, no gene assigned.
- dGTP + 2 hydroxyl radical -> 8-oxo-dGTP + H2O in the cytosol. RXN-11410, no gene assigned.
Subsystem: 8-oxo-(d)GTP detoxification I

- GTP + 2 hydroxyl radical -> 8-oxo-GTP + H2O in the cytosol. RXN-11409, no gene assigned.
- dGTP + 2 hydroxyl radical -> 8-oxo-dGTP + H2O in the cytosol. RXN-11410, no gene assigned.
Subsystem: 8-oxo-(d)GTP detoxification II

- a pimeloyl-[acp] methyl ester + H2O -> a pimeloyl-[acp] + methanol + H+ in the cytosol. BioH protein, encoded by c4189.
- a pimeloyl-[acp] + L-alanine + H+ -> (8S)-8-amino-7-oxononanoate + CO2 + a soluble [acyl-carrier protein] in the cytosol. 8-amino-7-oxononanoate synthase, encoded by c0856.
Subsystem: 8-amino-7-oxononanoate biosynthesis I

- a pimeloyl-[acp] + L-alanine + H+ -> (8S)-8-amino-7-oxononanoate + CO2 + a soluble [acyl-carrier protein] in the cytosol. 8-amino-7-oxononanoate synthase, encoded by c0856.
Subsystem: 8-amino-7-oxononanoate biosynthesis IV

- a pimeloyl-[acp] + L-alanine + H+ -> (8S)-8-amino-7-oxononanoate + CO2 + a soluble [acyl-carrier protein] in the cytosol. 8-amino-7-oxononanoate synthase, encoded by c0856.
Subsystem: 8-amino-7-oxononanoate biosynthesis II

- L-cysteate + 2-oxoglutarate <-> 3-sulfopyruvate + L-glutamate in the cytosol. Aspartate aminotransferase, encoded by c1070.
Subsystem: (R)-cysteate degradation

- L-cysteate + 2-oxoglutarate <-> 3-sulfopyruvate + L-glutamate in the cytosol. Aspartate aminotransferase, encoded by c1070.
Subsystem: coenzyme M biosynthesis II

- L-cysteate + 2-oxoglutarate <-> 3-sulfopyruvate + L-glutamate in the cytosol. Aspartate aminotransferase, encoded by c1070.
Subsystem: sulfolactate degradation III

- UDP-α-D-glucose + di-trans,octa-cis-undecaprenyl phosphate -> UMP + α-D-Glc-PP-Und in the cytosol. Putative colanic biosynthesis UDP-glucose lipid carrier transferase, encoded by c2572.
Subsystem: acetan biosynthesis

- UDP-α-D-glucose + di-trans,octa-cis-undecaprenyl phosphate -> UMP + α-D-Glc-PP-Und in the cytosol. Putative colanic biosynthesis UDP-glucose lipid carrier transferase, encoded by c2572.
Subsystem: xanthan biosynthesis

- L-idonate + NAD+ -> 5-dehydro-D-gluconate + NADH + H+ in the cytosol. L-idonate 5-dehydrogenase, encoded by c5368.
Subsystem: L-ascorbate degradation IV

- a reduced hydrogenase 3 + H+ -> H2 + an oxidized hydrogenase 3 in the cytosol. hydrogenase, encoded by (c3283) or (c3284) or (c3282) or (c3279) or (c3280) or (c3281).
Subsystem: hydrogen production V

- S-adenosyl-L-methionine + a guanine10 in tRNA -> an N2-methylguanine10 in tRNA + S-adenosyl-L-homocysteine + H+ in the cytosol. tRNA (Guanosine-2'-O-)-methyltransferase, encoded by c4476.
Subsystem: tRNA methylation (yeast)

- FMN + NADPH + 2 H+ -> FMNH2 + NADP+ in the cytosol. FMN reductase, encoded by c1080.
- an alkylsulfonate + FMNH2 + dioxygen -> an aldehyde + sulfite + H2O + FMN + 2 H+ in the cytosol. Alkanesulfonate monooxygenase, encoded by c1078.
Subsystem: two-component alkanesulfonate monooxygenase

- 2-(2-carboxy-4-methylthiazol-5-yl)ethyl phosphate + 4-amino-2-methyl-5-(diphosphooxymethyl)pyrimidine + 2 H+ -> thiamine phosphate + CO2 + diphosphate in the cytosol. Thiamine-phosphate pyrophosphorylase, encoded by c4950.
Subsystem: thiamine diphosphate biosynthesis III (Staphylococcus)

- 2-(2-carboxy-4-methylthiazol-5-yl)ethyl phosphate + 4-amino-2-methyl-5-(diphosphooxymethyl)pyrimidine + 2 H+ -> thiamine phosphate + CO2 + diphosphate in the cytosol. Thiamine-phosphate pyrophosphorylase, encoded by c4950.
- thiamine phosphate + ATP -> thiamine diphosphate + ADP in the cytosol. Thiamine-monophosphate kinase, encoded by c0528.
Subsystem: thiamine diphosphate biosynthesis II (Bacillus)

- 2-[(2R,5Z)-2-carboxy-4-methylthiazol-5(2H)-ylidene]ethyl phosphate + 4-amino-2-methyl-5-(diphosphooxymethyl)pyrimidine + 2 H+ -> thiamine phosphate + CO2 + diphosphate in the cytosol. thiamin phosphate synthase, encoded by c4950.
- thiamine phosphate + ATP -> thiamine diphosphate + ADP in the cytosol. Thiamine-monophosphate kinase, encoded by c0528.
Subsystem: thiamine diphosphate biosynthesis I (E. coli)

- selenate + ATP + H+ -> adenosine 5'-phosphoselenate + diphosphate in the cytosol. Sulfate adenylyltransferase, encoded by (c3318) or (c3319).
- selenite + 4 glutathione + 2 H+ -> selenodiglutathione + glutathione disulfide + 3 H2O in the cytosol. Painter reaction, no gene assigned.
Subsystem: selenate reduction

- NADH + H2O -> (S)-NADHX in the cytosol. RXN-12753, no gene assigned.
- NADH + H2O -> (R)-NADHX in the cytosol. RXN-12754, no gene assigned.
Subsystem: NADH repair (prokaryotes)

- NADH + H2O -> (S)-NADHX in the cytosol. RXN-12753, no gene assigned.
- NADH + H2O -> (R)-NADHX in the cytosol. RXN-12754, no gene assigned.
Subsystem: NADH repair

- H+ + (R)-lipoate + ATP -> [(R)-lipoyl]adenylate + diphosphate in the cytosol. Lipoate-protein ligase A, encoded by c5471.
- [(R)-lipoyl]adenylate + [glycine cleavage system lipoyl-carrier protein]-L-lysine -> a [glycine-cleavage complex H protein] N6-[(R)-lipoyl]-L-lysine + AMP + 2 H+ in the cytosol. Lipoate-protein ligase A, encoded by c5471.
Subsystem: lipoate salvage II

- (2E)-dec-2-enoyl-CoA + H2O -> (S)-3-hydroxydecanoyl-CoA in the cytosol. Putative crotonase, encoded by c5023.
- 3-oxodecanoyl-CoA + CoA -> octanoyl-CoA + acetyl-CoA in the cytosol. Probable 3-ketoacyl-CoA thiolase, encoded by (c4792) or (c2887).
Subsystem: fatty acid salvage

- an acyl-CoA + sn-glycerol 3-phosphate -> a 1-acyl-sn-glycerol 3-phosphate + CoA in the cytosol. Glycerol-3-phosphate acyltransferase, encoded by c5011.
- an acyl-CoA + a 1-acyl-sn-glycerol 3-phosphate -> a 1,2-diacyl-sn-glycerol 3-phosphate + CoA in the cytosol. 1-acyl-sn-glycerol-3-phosphate acyltransferase, encoded by c3758.
Subsystem: diacylglycerol and triacylglycerol biosynthesis

- 1-(oleoyl)-sn-glycero-3-phosphoethanolamine + H2O -> sn-glycero-3-phosphoethanolamine + oleate + H+ in the cytosol. Lysophospholipase L2, encoded by c4747.
- sn-glycero-3-phosphoethanolamine + H2O -> sn-glycerol 3-phosphate + ethanolamine + H+ in the cytosol. glycerophosphorylethanolamine phosphodiesterase, encoded by (c2780) or (c4238).
Subsystem: phospholipid remodeling (phosphatidylethanolamine, yeast)

- L-cysteine + a [cysteine desulfurase]-S-sulfanyl-[disordered-form scaffold protein] complex -> L-alanine + an S-sulfanyl-[cysteine desulfurase]-S-sulfanyl-[disordered-form scaffold protein] complex in the cytosol. Cysteine desulfurase, encoded by c3056.
- L-cysteine + an [L-cysteine desulfurase] -> L-alanine + an S-sulfanyl-[L-cysteine desulfurase] in the cytosol. Cysteine desulfurase, encoded by c3056.
Subsystem: [2Fe-2S] iron-sulfur cluster biosynthesis

- keto-D-fructose -> β-D-fructofuranose in the cytosol. RXN-14515, no gene assigned.
Subsystem: D-sorbitol degradation I

- D-glucopyranuronate <-> aldehydo-D-glucuronate in the cytosol. RXN-14693, no gene assigned.
Subsystem: L-ascorbate biosynthesis IV (animals, D-glucuronate pathway)

- D-glucopyranuronate <-> aldehydo-D-glucuronate in the cytosol. RXN-14693, no gene assigned.
Subsystem: D-glucuronate degradation I

- D-glucopyranuronate <-> aldehydo-D-glucuronate in the cytosol. RXN-14693, no gene assigned.
Subsystem: UDP-alpha-D-glucuronate biosynthesis (from myo-inositol)

- methanesulfinate + dioxygen + FMNH2 -> methanesulfonate + H2O + FMN + H+ in the cytosol. RXN-14710, no gene assigned.
- methanesulfonate + dioxygen + FMNH2 -> formaldehyde + sulfite + H2O + FMN + 2 H+ in the cytosol. Alkanesulfonate monooxygenase, encoded by c1078.
Subsystem: dimethyl sulfide degradation II (oxidation)

- D-arabinofuranose <-> D-Arabinose in the cytosol. RXN-14807, no gene assigned.
Subsystem: D-arabinose degradation III

- keto-D-fructose 6-phosphate <-> β-D-fructofuranose 6-phosphate in the cytosol. RXN-14812, no gene assigned.
Subsystem: lincomycin A biosynthesis

- (2Z)-2-aminobut-2-enoate -> 2-iminobutanoate in the cytosol. RXN-15121, no gene assigned.
- 2-iminobutanoate + H2O + H+ -> 2-oxobutanoate + ammonium in the cytosol. RXN-15123, no gene assigned.
Subsystem: L-methionine degradation II

- 2-aminoprop-2-enoate -> 2-iminopropanoate in the cytosol. RXN-15124, no gene assigned.
- 2-iminopropanoate + H2O -> pyruvate + ammonium in the cytosol. RXN-15127, no gene assigned.
Subsystem: felinine and 3-methyl-3-sulfanylbutan-1-ol biosynthesis

- 2-aminoprop-2-enoate -> 2-iminopropanoate in the cytosol. RXN-15124, no gene assigned.
- 2-iminopropanoate + H2O -> pyruvate + ammonium in the cytosol. RXN-15127, no gene assigned.
Subsystem: L-cysteine degradation II

- 2-aminoprop-2-enoate -> 2-iminopropanoate in the cytosol. RXN-15124, no gene assigned.
- 2-iminopropanoate + H2O -> pyruvate + ammonium in the cytosol. RXN-15127, no gene assigned.
Subsystem: glutathione-mediated detoxification I

- L-tyrosine + 3-phenyl-2-oxopropanoate <-> 3-(4-hydroxyphenyl)pyruvate + L-phenylalanine in the cytosol. Aromatic-amino-acid aminotransferase, encoded by c5031.
Subsystem: L-phenylalanine biosynthesis III (cytosolic, plants)

- luteolin 7-O-[β-D-glucosyluronate-(1,2)-β-D-glucosiduronate]-4'-O-β-D-glucosiduronate + H2O -> luteolin 7-O-β-D-diglucuronide + β-D-glucuronate in the cytosol. luteolin triglucoronide β-glucuronidase, encoded by c2009.
- luteolin 7-O-β-D-glucuronide + H2O -> luteolin + β-D-glucuronate + H+ in the cytosol. luteolin monoglucuronide β-glucuronidase, encoded by c2009.
Subsystem: luteolin triglucuronide degradation

- a [protein]-L-histidine + 2,3-diphospho-D-glycerate <-> a [protein]-Nπ-phospho-L-histidine + 3-phospho-D-glycerate in the cytosol. Probable phosphoglycerate mutase 2, encoded by (c4438) or (c5482) or (c0831).
Subsystem: Rapoport-Luebering glycolytic shunt

- acetyl-CoA + (R)-lactate <-> acetate + (R)-lactoyl-CoA in the cytosol. Putative propionate CoA-transferase, encoded by c5024.
- acetyl-CoA + (S)-lactate <-> acetate + (S)-lactoyl-CoA in the cytosol. Putative propionate CoA-transferase, encoded by c5024.
Subsystem: 1,2-propanediol biosynthesis from lactate (engineered)

- a menaquinone + sn-glycerol 3-phosphate -> a menaquinol + glycerone phosphate in the cytosol. Aerobic glycerol-3-phosphate dehydrogenase, encoded by (c2784) or (c2783) or (c2782) or (c4203).
Subsystem: glycerol-3-phosphate to hydrogen peroxide electron transport

- a menaquinone + sn-glycerol 3-phosphate -> a menaquinol + glycerone phosphate in the cytosol. Aerobic glycerol-3-phosphate dehydrogenase, encoded by (c2784) or (c2783) or (c2782) or (c4203).
- nitrate [cytosol] + 2 H+ [cytosol] + a menaquinol [cytosol] -> nitrite [cytosol] + H2O [cytosol] + a menaquinone [cytosol] + 2 H+ [extracellular]. Respiratory nitrate reductase 2, encoded by (c1898) or (c1686) or (c1687) or (c2745) or (c1899) or (c1897) or (c1685) or (c1900) or (c1688).
Subsystem: nitrate reduction IX (dissimilatory)

- an electron-transfer quinone + sn-glycerol 3-phosphate -> an electron-transfer quinol + glycerone phosphate in the cytosol. Aerobic glycerol-3-phosphate dehydrogenase, encoded by (c2783) or (c2782) or (c4203).
Subsystem: glycerol-3-phosphate shuttle

- D-arginine + an oxidized unknown electron carrier -> iminoarginine + a reduced unknown two electron carrier in the cytosol. D-amino acid dehydrogenase small subunit, encoded by c1638.
- iminoarginine + H2O -> 5-guanidino-2-oxopentanoate + ammonium in the cytosol. RXN-15850, no gene assigned.
Subsystem: D-arginine degradation

- a linear malto-oligosaccharide + H2O -> β-maltose in the cytosol. Hypothetical protein, encoded by c1655.
- maltose + H2O -> 2 D-glucopyranose in the cytosol. Maltodextrin glucosidase, encoded by c0513.
Subsystem: starch degradation I

- chenodeoxycholate + NAD+ -> 7-oxolithocholate + NADH + H+ in the cytosol. chenodeoxycholate dehydrogenase, encoded by c2011.
Subsystem: ursodeoxycholate biosynthesis (bacteria)

- an L-cysteinyl-[tRNACys] + H2O -> L-cysteine + a tRNACys + H+ in the cytosol. Peptidyl-tRNA hydrolase, encoded by c1662.
Subsystem: L-cysteine biosynthesis II (tRNA-dependent)

- a trans-2-enoyl-[acyl-carrier protein] + NADH + H+ -> a 2,3,4-saturated fatty acyl-[acp] + NAD+ in the cytosol. Enoyl-[acyl-carrier-protein] reductase (NADH), encoded by c1759.
Subsystem: triclosan resistance

- quinoxaline-2-carboxyl adenylate + an aryl-carrier protein -> a quinoxaline-2-carboxyl-[aryl-carrier protein] + AMP + H+ in the cytosol. Acyl carrier protein, encoded by (c1199) or (c1200) or (c1364).
Subsystem: echinomycin and triostin A biosynthesis

- ATP + 3-methylbutanoate + CoA -> diphosphate + AMP + 3-methylbutanoyl-CoA in the cytosol. Acetyl-coenzyme A synthetase, encoded by c5064.
Subsystem: lupulone and humulone biosynthesis

- ATP + isobutanoate + CoA -> diphosphate + AMP + isobutanoyl-CoA in the cytosol. Acetyl-coenzyme A synthetase, encoded by c5064.
Subsystem: colupulone and cohumulone biosynthesis

- ATP + 2-methylbutanoate + CoA -> diphosphate + AMP + (2S)-2-methylbutanoyl-CoA in the cytosol. Acetyl-coenzyme A synthetase, encoded by c5064.
Subsystem: adlupulone and adhumulone biosynthesis

- γ-L-glutamyl 5-phosphate -> 5-oxo-L-proline + phosphate + H+ in the cytosol. RXN-19022, no gene assigned.
Subsystem: 5-oxo-L-proline metabolism

- S-sulfanylglutathione + sulfite + H+ -> glutathione + thiosulfate in the cytosol. Putative thiosulfate sulfurtransferase ynjE precursor, encoded by (c4202) or (c2158).
Subsystem: sulfide oxidation IV (metazoa)

- an apo-[aryl-carrier protein] + CoA -> adenosine 3',5'-bisphosphate + a holo-[aryl-carrier protein] + H+ in the cytosol. Holo-[acyl-carrier protein] synthase, encoded by c3087.
Subsystem: petrobactin biosynthesis

- L-glutamate + (S)-2-aminobutanoate + ATP -> γ-L-glutamyl-(S)-2-aminobutanoate + ADP + phosphate + H+ in the cytosol. Glutamate--cysteine ligase, encoded by c3245.
- glycine + γ-L-glutamyl-(S)-2-aminobutanoate + ATP -> ophthalmate + ADP + phosphate + H+ in the cytosol. Glutathione synthetase, encoded by c3533.
Subsystem: ophthalmate biosynthesis

- cellulose + H2O -> 2 a cellodextrin in the cytosol. Endoglucanase precursor, encoded by c4343.
Subsystem: cellulose degradation II (fungi)

- NADPH + H2O -> (R)-NADPHX in the cytosol. RXN-20456, no gene assigned.
- NADPH + H2O -> (S)-NADPHX in the cytosol. RXN-20457, no gene assigned.
Subsystem: NADPH repair (prokaryotes)

- NADPH + H2O -> (R)-NADPHX in the cytosol. RXN-20456, no gene assigned.
- NADPH + H2O -> (S)-NADPHX in the cytosol. RXN-20457, no gene assigned.
Subsystem: NADPH repair (eukaryotes)

- malonyl-CoA + a holo [BryU acyl-carrier protein] -> CoA + a malonyl-[BryU acyl-carrier protein] in the cytosol. Malonyl CoA-acyl carrier protein transacylase, encoded by c1361.
- malonyl-CoA + a holo [BryP acyl-carrier protein] -> CoA + a malonyl-[BryP acyl-carrier protein] in the cytosol. Malonyl CoA-acyl carrier protein transacylase, encoded by c1361.
Subsystem: bryostatin biosynthesis

- malonyl-CoA + a holo [PedD acyl-carrier protein] -> CoA + a malonyl-[PedD acyl-carrier protein] in the cytosol. Malonyl CoA-acyl carrier protein transacylase, encoded by c1361.
- malonyl-CoA + a holo [PedN acyl-carrier protein] -> CoA + a malonyl[PedN acyl-carrier protein] in the cytosol. Malonyl CoA-acyl carrier protein transacylase, encoded by c1361.
Subsystem: pederin biosynthesis

- sn-glycero-3-phospho-N-(arachidonoyl)ethanolamine + H2O -> anandamide + sn-glycerol 3-phosphate + H+ in the cytosol. Glycerophosphoryl diester phosphodiesterase, periplasmic precursor, encoded by (c2780) or (c4238).
- an N-arachidonoyl-phosphatidylethanolamine + H2O -> an N-arachidonoyl-2-acyl-1-lysophosphatidylethanolamine + a fatty acid + H+ in the cytosol. Phospholipase A1 precursor, encoded by c4742.
Subsystem: anandamide biosynthesis I

- chlorpyrifos + H2O -> 3,5,6-trichloropyridine-2-ol + diethylthiophosphate + H+ in the cytosol. Putative phosphotriesterase-related protein, encoded by c2495.
Subsystem: chlorpyrifos degradation

- keto-D-fructose + L-lysine -> N6-(D-glucosyl)-L-lysine + H2O in the cytosol. RXN-20900, no gene assigned.
Subsystem: fructosyllysine and glucosyllysine metabolism

- arsenous acid + 3 glutathione -> arsenic triglutathione + 3 H2O in the cytosol. RXN-21019, no gene assigned.
Subsystem: arsenite methylation (bacterial)

- arsenate + glutathione + a glutaredoxin dithiol + 2 H+ -> arsenous acid + a [glutaredoxin]-glutathione disulfide + H2O in the cytosol. Arsenate reductase, encoded by c4301.
- arsenous acid + 3 glutathione -> arsenic triglutathione + 3 H2O in the cytosol. RXN-21019, no gene assigned.
Subsystem: arsenate detoxification I

- arsenous acid + 3 glutathione -> arsenic triglutathione + 3 H2O in the cytosol. RXN-21019, no gene assigned.
Subsystem: arsenic detoxification (mammals)

- dehydroascorbate + H2O -> 2,3-didehydro-L-gulonate in the cytosol. L-Dehydroascorbate lactonohydrolase, no gene assigned.
Subsystem: L-ascorbate degradation V

- L-cysteine + a [cytidylyl molybdenum cofactor chaperone]-cytidylyl molybdenum cofactor + a reduced unknown two electron carrier -> L-alanine + a [cytidylyl molybdenum cofactor chaperone]-cytidylyl molybdenum cofactor (sulfo-dioxo) + H2O + an oxidized unknown electron carrier in the cytosol. Cysteine desulfurase, encoded by c3056.
Subsystem: cytidylyl molybdenum cofactor sulfurylation

- an [L-cysteine desulfurase]-S-sulfanyl-L-cysteine + a [bis(guanylyl molybdopterin) cofactor chaperone]-L-cysteine -> a [bis(guanylyl molybdopterin) cofactor chaperone]-S-sulfanyl-L-cysteine + an [L-cysteine desulfurase]-L-cysteine in the cytosol. Cysteine desulfurase, encoded by c3056.
- L-cysteine + an [L-cysteine desulfurase]-L-cysteine -> L-alanine + an [L-cysteine desulfurase]-S-sulfanyl-L-cysteine in the cytosol. Cysteine desulfurase, encoded by c3056.
Subsystem: bis(guanylyl molybdopterin) cofactor sulfurylation

- CoA + acrylate + ATP -> acryloyl-CoA + diphosphate + AMP in the cytosol. Propionate--CoA ligase, encoded by c0454.
Subsystem: acrylate degradation II

- CMP-3-deoxy-β-D-manno-octulosonate + lipid IVA (P. gingivalis) -> α-Kdo-(2→6)-lipid IVA (P. gingivalis) + CMP + H+ in the cytosol. 3-deoxy-D-manno-octulosonic-acid transferase, encoded by c4457.
Subsystem: Kdo transfer to lipid IVA (P. gingivalis)

- formaldehyde + glutathione -> S-(hydroxymethyl)glutathione in the cytosol. S-(hydroxymethyl)glutathione synthase, no gene assigned.
Subsystem: formaldehyde oxidation II (glutathione-dependent)

- pyruvate + hydroxylamine -> pyruvic oxime + H2O in the cytosol. RXN-3482, no gene assigned.
Subsystem: ammonia oxidation III

- NAD(P)+ + H2O + 3-aminopropanal -> NAD(P)H + 2 H+ + β-alanine in the cytosol. Putative betaine aldehyde dehydrogenase, encoded by (c1869) or (c0432).
Subsystem: beta-alanine biosynthesis IV

- NAD(P)+ + H2O + 3-aminopropanal -> NAD(P)H + 2 H+ + β-alanine in the cytosol. Putative betaine aldehyde dehydrogenase, encoded by (c1869) or (c0432).
Subsystem: beta-alanine biosynthesis I

- glutathione + a proteinogenic amino acid -> an α-(γ-L-glutamyl)-L-amino acid + L-cysteinylglycine in the cytosol. Gamma-glutamyltranspeptidase precursor, encoded by c4236.
Subsystem: gamma-glutamyl cycle

- 1D-myo-inositol 2-monophosphate + H2O -> myo-inositol + phosphate in the cytosol. Inositol-1-monophosphatase, encoded by c3059.
- H2O + 1D-myo-inositol 1-monophosphate -> myo-inositol + phosphate in the cytosol. Inositol-1-monophosphatase, encoded by c3059.
Subsystem: phytate degradation I

- S-adenosyl-L-methionine + a [phospholipid]-oleate -> a [phospholipid]-dihydrosterculate + S-adenosyl-L-homocysteine + H+ in the cytosol. Cyclopropane-fatty-acyl-phospholipid synthase, encoded by c2055.
Subsystem: sterculate biosynthesis

- 3-(imidazol-5-yl)lactate + NAD+ <-> 3-(imidazol-5-yl)pyruvate + NADH + H+ in the cytosol. L-lactate dehydrogenase, encoded by c4427.
Subsystem: L-histidine degradation V

- a glucosylated glycogenin -> a glycogen in the cytosol. 1,4-alpha-glucan branching enzyme, encoded by c4219.
Subsystem: glycogen biosynthesis II (from UDP-D-Glucose)

- an [apo BCAA dehydrogenase E2 protein] N6-dihydrolipoyl-L-lysine + NAD+ <-> a [BCAA dehydrogenase E2 protein] N6-lipoyl-L-lysine + NADH + H+ in the cytosol. Dihydrolipoamide dehydrogenase, encoded by c0145.
Subsystem: 2-oxoisovalerate decarboxylation to isobutanoyl-CoA

- a long-chain fatty acid + CoA + ATP -> a long-chain fatty acyl-CoA + diphosphate + AMP in the cytosol. Long-chain-fatty-acid--CoA ligase, encoded by c2209.
Subsystem: wax esters biosynthesis II

- a long-chain fatty acid + CoA + ATP -> a long-chain fatty acyl-CoA + diphosphate + AMP in the cytosol. Long-chain-fatty-acid--CoA ligase, encoded by c2209.
Subsystem: alkane biosynthesis II

- a long-chain fatty acid + CoA + ATP -> a long-chain fatty acyl-CoA + diphosphate + AMP in the cytosol. Long-chain-fatty-acid--CoA ligase, encoded by c2209.
Subsystem: long chain fatty acid ester synthesis (engineered)

- a long-chain fatty acid + CoA + ATP -> a long-chain fatty acyl-CoA + diphosphate + AMP in the cytosol. Long-chain-fatty-acid--CoA ligase, encoded by c2209.
Subsystem: long-chain fatty acid activation

- β-D-fructofuranose 1-phosphate <-> glycerone phosphate + D-glyceraldehyde in the cytosol. Fructose-bisphosphate aldolase class II, encoded by (c3503) or (c2623).
- D-glyceraldehyde 3-phosphate <-> glycerone phosphate in the cytosol. Triosephosphate isomerase, encoded by c4871.
Subsystem: sucrose degradation V (sucrose alpha-glucosidase)

- (R)-lactaldehyde + NADH + H+ -> (R)-propane-1,2-diol + NAD+ in the cytosol. Lactaldehyde reductase, encoded by c3367.
Subsystem: methylglyoxal degradation VI